# Cardiolipin Biosynthesis CL(22:5(4Z,7Z,10Z,13Z,16Z)/20:2(11Z,14Z)/18:4(6Z,9Z,12Z,15Z)/14:0) (SMP0330456)

Organism: Mus musculus
Category: Metabolite Pathway / Metabolic

## Description
Cardiolipin (CL) is an important component of the inner mitochondrial membrane where it constitutes about 20% of the total lipid composition. It is essential for the optimal function of numerous enzymes that are involved in mitochondrial energy metabolism (Wikipedia). Cardiolipin biosynthesis occurs mainly in the mitochondria, but there also exists an alternative synthesis route for CDP-diacylglycerol that takes place in the endoplasmic reticulum. This second route may supplement this pathway. All membrane-localized enzymes are coloured dark green in the image. First, dihydroxyacetone phosphate (or glycerone phosphate) from glycolysis is used by the cytosolic enzyme glycerol-3-phosphate dehydrogenase [NAD(+)] to synthesize sn-glycerol 3-phosphate. Second, the mitochondrial outer membrane enzyme glycerol-3-phosphate acyltransferase esterifies an acyl-group to the sn-1 position of sn-glycerol 3-phosphate to form 1-acyl-sn-glycerol 3-phosphate (lysophosphatidic acid or LPA). Third, the enzyme 1-acyl-sn-glycerol-3-phosphate acyltransferase converts LPA into phosphatidic acid (PA or 1,2-diacyl-sn-glycerol 3-phosphate) by esterifying an acyl-group to the sn-2 position of the glycerol backbone. PA is then transferred to the inner mitochondrial membrane to continue cardiolipin synthesis. Fourth, magnesium-dependent phosphatidate cytidylyltransferase catalyzes the conversion of PA into CDP-diacylglycerol. Fifth, CDP-diacylglycerol--glycerol-3-phosphate 3-phosphatidyltransferase synthesizes phosphatidylglycerophosphate (PGP). Sixth, phosphatidylglycerophosphatase and protein-tyrosine phosphatase dephosphorylates PGP to form phosphatidylglycerol (PG). Last, cardiolipin synthase catalyzes the synthesis of cardiolipin by transferring a phosphatidyl group from a second CDP-diacylglycerol to PG. It requires a divalent metal cation cofactor.

## Reactions among these elements
1. Dihydroxyacetone phosphate + NADH => Glycerol 3-phosphate + NAD; catalyst: Glycerol-3-phosphate dehydrogenase [NAD(+)], cytoplasmic (Gpd1)
2. Osbondoyl-CoA + Glycerol 3-phosphate => Coenzyme A + LysoPA(22:5(4Z,7Z,10Z,13Z,16Z)/0:0); catalyst: Glycerol-3-phosphate acyltransferase (Gpam)

## Proteins
Glycerol-3-phosphate dehydrogenase [NAD(+)], cytoplasmic (Gpd1, P13707); Glycerol-3-phosphate dehydrogenase [NAD(+)], cytoplasmic (Gpd1, Q5DTS5); 1-Acyl-sn-glycerol-3-phosphate acyltransferase epsilon (Agpat5, Q9D1E8); 1-acyl-sn-glycerol-3-phosphate acyltransferase epsilon (Agpat5, Q8CGN6); Phosphatidate cytidylyltransferase 2 (Cds2, Q99L43); Phosphatidate cytidylyltransferase 2 (Cds2, Q6NSU1); CDP-diacylglycerol--glycerol-3-phosphate 3-phosphatidyltransferase, mitochondrial (Pgs1, Q8BHF7); CDP-diacylglycerol--glycerol-3-phosphate 3-phosphatidyltransferase, mitochondrial (Pgs1, Q8R4R7); Phosphatidylglycerophosphatase and protein-tyrosine phosphatase 1 (Ptpmt1, Q66GT5); Phosphatidylglycerophosphatase and protein-tyrosine phosphatase 1 (Ptpmt1, Q9D622); Glycerol-3-phosphate acyltransferase; Cardiolipin synthase

## Genes in the diagram
Gpam, Crls1

## Metabolites
Coenzyme A; Cytidine monophosphate; Cytidine triphosphate; Dihydroxyacetone phosphate; Eicosadienoyl-CoA; Glycerol 3-phosphate; Hydrogen Ion; LysoPA(22:5(4Z,7Z,10Z,13Z,16Z)/0:0); NAD; NADH; Osbondoyl-CoA; PA(22:5(4Z,7Z,10Z,13Z,16Z)/20:2(11Z,14Z)); PG(16:0/16:0); Phosphate; Pyrophosphate; Water

## References
PMID 3027100, PMID 3755721, PMID 3015943, PMID 1721057, PMID 16682971, PMID 16141072